Halo-GEM_v1 (Halo-GEM): Reactions with no subsystem (part 1 of 3)
Organism: an organism that the file does not name
405 reactions and 498 genes.

1. L-iditol dehydrogenase;L-iditol 2-dehydrogenase (L-IDITOL-2-DEHYDROGENASE-RXN), EC 1.1.1.14
   L-iditol + NAD+ <=> keto-L-sorbose + NADH + H+  (cytosol)
   Genes: TD01GL001535

2. 3',5'-nucleoside bisphosphate phosphatase (RXN-16009), EC 3.1.3.97
   Nucleoside-3-5-bisphosphate + H2O => Nucleoside-Monophosphates + phosphate  (cytosol)
   Genes: TD01GL000764

3. inosinate nucleosidase (INOSINATE-NUCLEOSIDASE-RXN), EC 3.2.2.12
   IMP + H2O => ribose-5-phosphate + hypoxanthine  (cytosol)
   Genes: TD01GL001920

4. isopentenol kinase (RXN0-7298)
   ATP + isopentenol => ADP + dimethylallyl phosphate + H+  (cytosol)
   Genes: TD01GL000221

5. flavin prenyltransferase;FMN prenyltransferase (RXN-16937), EC 2.5.1.129
   dimethylallyl phosphate + FMNH2 => prenylated FMNH2 + phosphate  (cytosol)
   Genes: TD01GL001554

6. glyoxalase III (RXN0-7173)
   glyoxal + H2O => glycolate + H+  (cytosol)
   Genes: TD01GL003120

7. glycolate dehydrogenase (RXN0-7229), EC 1.1.99.14
   ETR-Quinones + glycolate => ETR-Quinols + glyoxylate  (cytosol)
   Genes: TD01GL003031 or TD01GL003030 or TD01GL003032

8. periplasmic protein-L-methionine-(R)-S-oxide reductase (RXN-17663)
   ETR-Quinols + (2S)-2-amino-4-[(R)-methylsulfinyl]butanoic acid residue => ETR-Quinones + Protein-L-methionine + H2O  (cytosol)
   Genes: TD01GL000813 or TD01GL000812

9. choline dehydrogenase (RXN0-7230), EC 1.1.99.1
   choline + ETR-Quinones => betaine aldehyde + ETR-Quinols  (cytosol)
   Genes: TD01GL002123

10. periplasmic protein-L-methionine-(S)-S-oxide reductase (RXN-17652)
   ETR-Quinols + (2S)-2-amino-4-[(S)-methylsulfinyl]butanoic acid residue => ETR-Quinones + Protein-L-methionine + H2O  (cytosol)
   Genes: TD01GL000813 or TD01GL000812

11. (S)-2-hydroxybutanoate dehydrogenase (RXN0-7227)
   (S)-2-hydroxybutanoate + ETR-Quinones => 2-oxobutanoate + ETR-Quinols  (cytosol)
   Genes: TD01GL000070 or TD01GL001814

12. D-amino acid dehydrogenase;D-amino-acid:quinone oxidoreductase (deaminating) (RXN-11193), EC 1.4.5.1
   D-Amino-Acids + ETR-Quinones + H2O => 2-Oxo-carboxylates + ammonium + ETR-Quinols  (cytosol)
   Genes: TD01GL003398

13. betaine aldehyde dehydrogenase (RXN0-7231)
   betaine aldehyde hydrate + ETR-Quinones => glycine betaine + ETR-Quinols + H+  (cytosol)
   Genes: TD01GL002123

14. quinone oxidoreductase;quinone reductase;NAD(P)H:quinone oxidoreductase;NAD(P)H dehydrogenase (quinone) (NQOR-RXN), EC 1.6.5.2
   ETR-Quinones + NADH-P-OR-NOP + H+ => ETR-Quinols + NAD(P)+  (cytosol)
   Genes: TD01GL002677

15. UDP-N-acetylgalactosamine 6-dehydrogenase (RXN-14756)
   UDP-N-acetyl-alpha-D-galactosamine + 2 NAD(P)+ + H2O => UDP-N-acetyl-alpha-D-galactosaminouronate + 2 NADH-P-OR-NOP + 3 H+  (cytosol)
   Genes: TD01GL002513

16. Dihydropteridine reductase;dihydropteridine reductase (1.5.1.34-RXN), EC 1.5.1.34
   Dihydropteridine + NADH-P-OR-NOP + H+ => Tetrahydropteridine + NAD(P)+  (cytosol)
   Genes: TD01GL002111

17. ketimine reductase (1.5.1.25-RXN), EC 1.5.1.25
   3,4-dehydrothiomorpholine-3-carboxylate + NADH-P-OR-NOP + 2 H+ => NAD(P)+ + thiomorpholine-3-carboxylate  (cytosol)
   Genes: TD01GL000677

18. nitric oxide dioxygenase (R621-RXN), EC 1.14.12.17
   NADH-P-OR-NOP + 2 nitric oxide + 2 oxygen => NAD(P)+ + 2 nitrate + H+  (cytosol)
   Genes: TD01GL002111

19. protein-methionine-S-oxide reductase (1.8.4.12-RXN), EC 1.8.4.12
   Ox-Thioredoxin + Protein-L-methionine + H2O <=> (2S)-2-amino-4-[(R)-methylsulfinyl]butanoic acid residue + Red-Thioredoxin  (cytosol)
   Genes: TD01GL001130 or TD01GL002558

20. protein-methionine-S-oxide reductase (RXN-8668), EC 1.8.4.11
   (2S)-2-amino-4-[(S)-methylsulfinyl]butanoic acid residue + Red-Thioredoxin => Ox-Thioredoxin + Protein-L-methionine + H2O  (cytosol)
   Genes: TD01GL002820 or TD01GL001864

21. peroxiredoxin;lipid hydroperoxide peroxidase;thiol peroxidase (RXN0-5468), EC 1.11.1.15
   Alkyl-Hydro-Peroxides + Red-Thioredoxin => Alcohols + Ox-Thioredoxin + H2O  (cytosol)
   Genes: TD01GL000909 or TD01GL001016 or TD01GL003088

22. methionine-S-sulfoxide reductase;methionine sulfoxide reductase (1.8.4.13-RXN), EC 1.8.4.13
   L-methionine-(S)-S-oxide + Red-Thioredoxin => L-methionine + Ox-Thioredoxin + H2O  (cytosol)
   Genes: TD01GL002820 or TD01GL001864

23. Protein_synthesis
   0.295792 L-arginine + 0.241055 L-asparagine + 0.09158 L-cysteine + 0.26316 L-glutamine + 0.26316 L-glutamate + 0.612638 glycine + 0.094738 L-histidine + 0.290529 L-isoleucine + 0.513689 L-alanine + 0.241055 L-aspartate + 0.450531 L-leucine + 0.343161 L-lysine + 0.153686 L-methionine + 0.185265 L-phenylalanine + 0.221055 L-proline + 0.215792 L-serine + 0.253687 L-threonine + 0.056843 L-tryptophan + 0.137896 L-tyrosine + 0.423162 L-valine => protein  (cytosol)

24. Biomass_v1
   0.000223 10-Formyltetrahydrofolate + 0.000223 3-(all-trans-octaprenyl)benzene-1,2-diol + 2.6e-05 [2Fe-2S] iron-sulfur cluster + 75.3772 ATP + 2e-06 biotin + 0.000576 CoA + 0.00026 [4Fe-4S] iron-sulfur cluster + 5.5e-05 Undecaprenyl diphosphate + 0.013894 Two disacharide linked murein units, pentapeptide crosslinked tetrapeptide (A2pm->D-ala) (middle of chain) + 0.000223 FAD + 0.000223 5-10-Methylenetetrahydrofolate + 0.000447 NADP+ + 0.001831 NAD+ + 0.000223 ferroheme b + 0.000223 pyridoxal 5'-phosphate + 0.000223 riboflavin + 0.000223 S-Adenosyl-L-methionine + 0.000223 siroheme + 9.8e-05 succinyl-CoA + 0.000223 Tetrahydrofolate + 0.000223 thiamine diphosphate + 70.0288 H2O + DNA + ions + Lipids c + protein + RNA c => 75.3772 ADP + 0.773903 diphosphate + 75.3772 H+ + 75.3732 phosphate  (cytosol)

25. 2-keto-4-hydroxyglutarate aldolase (RXN-13990), EC 4.1.3.42
   (4S)-4-hydroxy-2-oxoglutarate <=> glyoxylate + pyruvate  (cytosol)
   Genes: TD01GL001439

26. glycolate:cation symporter (RXN0-5111)
   Glycolate [extracellular space] + Na+ [extracellular space] <=> glycolate [cytosol] + Na+ [cytosol]
   Genes: TD01GL003050

27. tRNA cmo5U34 methyltransferase (RXN0-7167)
   5-oxyacetylU34-tRNA + S-Adenosyl-L-methionine => 5-methoxycarbonylmethoxyU34-tRNA + S-adenosyl-L-homocysteine  (cytosol)
   Genes: TD01GL002425

28. tRNA (5-methoxycarbonylmethoxyuridine)-ribose methyltransferase (RXN0-7168)
   5-methoxycarbonylmethoxyU34-tRNA + S-Adenosyl-L-methionine => S-adenosyl-L-homocysteine + H+ + a 5-(methoxycarbonylmethoxy)-2'-O-methyluridine34 in tRNA  (cytosol)
   Genes: TD01GL003765

29. D-ribulose 5-phosphate 1-dehydrogenase (RXN0-7141)
   NADH + H+ + D-ribulose 5-phosphate => 1-deoxy-D-xylulose 5-phosphate + NAD+ + H2O  (cytosol)
   Genes: TD01GL000396

30. isobutyraldehyde reductase (RXN0-7119)
   isobutanal + NADPH + H+ => isobutanol + NADP+  (cytosol)
   Genes: TD01GL002741

31. tRNA threonylcarbamoyladenosine dehydratase (RXN0-7115)
   ATP + N6-L-threonylcarbamoyladenine37-tRNAs => ADP + Cyclic-N6-threonylcarbamoyl-A37-tRNAs + H+ + phosphate  (cytosol)
   Genes: TD01GL000607

32. tRNA m6t6A37 methyltransferase (RXN0-7114)
   N6-L-threonylcarbamoyladenine37-tRNAs + S-Adenosyl-L-methionine => S-adenosyl-L-homocysteine + N6-met-threonylcarbamoyl-A37-tRNAs + H+  (cytosol)
   Genes: TD01GL003067

33. m7GTP pyrophosphatase (RXN0-7079)
   m7GTP + H2O => N7-methylguanosine 5'-phosphate + diphosphate + H+  (cytosol)
   Genes: TD01GL002272

34. EF-P-Lys34 hydroxylase (RXN0-7000)
   3-methylcrotonoyl-CoA-carboxylase-lysine + NADPH + oxygen + H+ => EF-P-lysyl-hydroxylysine + NADP+ + H2O  (cytosol)
   Genes: TD01GL001312

35. 23S rRNA m6A2030 methyltransferase (RXN0-6998), EC 2.1.1.266
   16S -rRNA adenine + S-Adenosyl-L-methionine => 23S-rRNA-N6-m-adenine1618 + S-adenosyl-L-homocysteine + H+  (cytosol)
   Genes: TD01GL003812

36. 23S rRNA m7G2069 methyltransferase (RXN0-6950), EC 2.1.1.264
   23S-rRNA-guanine-2069 + S-Adenosyl-L-methionine => 23S-rRNA-N7-methylguanine-2069 + S-adenosyl-L-homocysteine  (cytosol)
   Genes: TD01GL001122

37. 16S rRNA m2G1516 methyltransferase (RXN0-6731), EC 2.1.1.242
   16S-rRNA-guanine1516 + S-Adenosyl-L-methionine => 16S-rRNA-N2methylguanine1516 + S-adenosyl-L-homocysteine + H+  (cytosol)
   Genes: TD01GL003059

38. (S)-NADHX dehydratase (RXN0-6727), EC 4.2.1.136
   ADP + (S)-NADHX => AMP + NADH + H+ + phosphate  (cytosol)
   Genes: TD01GL002381

39. FMN dependent NADH:quinone reductase, (RXN0-6722)
   NADH + H+ + 2 Quinones => NAD+ + 2 Semiquinones  (cytosol)
   Genes: TD01GL002672

40. CTP:2,3,4-saturated L-phosphatidate cytidylyltransferase (RXN0-5515), EC 2.7.7.41
   2-3-4-Saturated-L-Phosphatidates + CTP + H+ => CDP-1,2-diglyceride + diphosphate  (cytosol)
   Genes: TD01GL000528

41. poly-beta-1,6-N-acetyl-D-glucosamine N-deacetylase (RXN0-5414)
   CPD0-1192 + H2O => acetate + partially deacetylated poly-beta-1,6-N-acetyl-D-glucosamine  (cytosol)
   Genes: TD01GL001852

42. acetate:cation symporter (RXN0-1981)
   Acetate [extracellular space] + Na+ [extracellular space] <=> acetate [cytosol] + Na+ [cytosol]
   Genes: TD01GL003050

43. FMN dependent NADH-azoreductase (RXN0-5375), EC 1.7.1.17
   methyl red + 2 NADH + 2 H+ => anthranilate + N,N-dimethyl-1,4-phenylenediamine + 2 NAD+  (cytosol)
   Genes: TD01GL002672

44. diguanylate cyclase (RXN0-5359), EC 2.7.7.65
   2 GTP => cyclic di-3',5'-guanylate + 2 diphosphate  (cytosol)
   Genes: TD01GL002773 or TD01GL003500 or TD01GL003307 or TD01GL002860 or TD01GL000134 or TD01GL003433 or TD01GL002852 or TD01GL003322 or TD01GL001648 or TD01GL002470 or TD01GL003604 or TD01GL002455

45. c-di-GMP phosphodiesterase;cyclic di-GMP phosphodiesterase (RXN0-4181), EC 3.1.4.52
   cyclic di-3',5'-guanylate + H2O => 5'-phosphoguanylyl(3'rarr5')guanosine + H+  (cytosol)
   Genes: TD01GL000320 or TD01GL003490 or TD01GL002736 or TD01GL003501 or TD01GL003499 or TD01GL002145 or TD01GL002857 or TD01GL002836 or TD01GL002935 or TD01GL003706 or TD01GL003485 or TD01GL003432 or TD01GL000149 or TD01GL003341

46. allothreonine acetaldehyde-lyase (glycine-forming) (RXN0-5234)
   ALLO-THR => acetaldehyde + glycine  (cytosol)
   Genes: TD01GL002593 or TD01GL000423

47. Ap3A synthetase (RXN0-5209)
   ADP + ATP + H+ => bis(5'-adenosyl) triphosphate + diphosphate  (cytosol)
   Genes: TD01GL000483

48. alanyl aminopeptidase (RXN0-5195)
   General-Protein-Substrates + H2O => 2 H+ + 2 C-terminal proteinogenic amino-acid residue  (cytosol)
   Genes: TD01GL002368

49. lysine 2,3-aminomutase (RXN0-5192)
   L-lysine <=> (R)-beta-lysine  (cytosol)
   Genes: TD01GL002389

50. EF-P-lysine lysyltransferase (RXN0-6999)
   ATP + (R)-beta-lysine + 3-methylcrotonoyl-CoA-carboxylase-lysine => AMP + EF-P-lysyl-lysine + diphosphate + H+  (cytosol)
   Genes: TD01GL002387

51. murein hydrolase (RXN0-5190)
   Peptidoglycan-dimer => GlcNAc-1-6-anhydro-MurNAc-pentapeptide + NAcMur-Peptide-NAcGlc-Undecaprenols  (cytosol)
   Genes: TD01GL003100 or TD01GL001768 or TD01GL002635 or TD01GL002363 or TD01GL001565

52. 3 methyl-adenine DNA glycosylase (RXN0-5189), EC 3.2.2.20
   DNA-3-methyladenines + H2O => 3-methyladenine + DNA with removed adenine mismatch leaving an AP site  (cytosol)
   Genes: TD01GL003356

53. N-ethylmaleimide reductase (RXN0-5101)
   N-ethylmaleimide + NADPH + H+ => N-ethylsuccinimide + NADP+  (cytosol)
   Genes: TD01GL003383

54. hydroxyphenylacetyl-CoA thioesterase (RXN0-5065)
   3,4-dihydroxyphenylacetyl-CoA + H2O => CoA + 3,4-dihydroxyphenylacetate + H+  (cytosol)
   Genes: TD01GL003532

55. NADH pyrophosphatase (RXN0-4401), EC 3.6.1.22
   NADH + H2O => AMP + reduced beta-nicotinamide D-ribonucleotide + 2 H+  (cytosol)
   Genes: TD01GL001773

56. purine nucleoside phosphoramidase (RXN0-4121)
   GMP-N-epsilon-(N-alpha-acetyl lysine methyl ester) 5'-phosphoramidate + H2O => N-alpha-acetyl lysine methyl ester + GMP  (cytosol)
   Genes: TD01GL002628

57. protein-(glutamine-N5) methyltransferase (RXN-14992), EC 2.1.1.297
   -Gln- + S-Adenosyl-L-methionine => S-adenosyl-L-homocysteine + H+ + N(5)-methyl-L-glutamine residue  (cytosol)
   Genes: TD01GL001190

58. peptidoglycan DD-endopeptidase MepM;murein DD-endopeptidase;peptidoglycan DD-endopeptidase MepH;meso-diaminopimelic acid-D-alanyl endopeptidase (RXN0-3461)
   CPD0-1181 + H2O => CPD0-1182 + CPD0-1183  (cytosol)
   Genes: TD01GL000900

59. L,D-transpeptidase (RXN0-5402)
   CPD0-1182 + CPD0-1183 => CPD0-1185 + D-alanine + H+  (cytosol)
   Genes: TD01GL000899

60. D-alanine oxidase (RXN-8672), EC 1.4.3.19
   D-alanine + oxygen + H2O => ammonium + hydrogen peroxide + pyruvate  (cytosol)
   Genes: TD01GL003211

61. D-alanyl-D-alanine carboxypeptidase (RXN-19256), EC 3.4.16.4
   N-acetyl-muramoyl-(L-alanyl-gamma-D-glutamyl-L-lysyl-D-alanyl-D-alanine) + H2O <=> N-acetyl-muramoyl-(L-alanyl-gamma-D-glutamyl-L-lysyl-D-alanine) + D-alanine  (cytosol)
   Genes: TD01GL001567

62. D-alanyl-D-alanine carboxypeptidase (RXN-19253), EC 3.4.16.4
   L-alanyl-gamma-D-glutamyl-L-lysyl-D-alanyl-D-alanine + H2O <=> L-alanyl-gamma-D-glutamyl-L-lysyl-D-alanine + D-alanine  (cytosol)
   Genes: TD01GL000214

63. D-alanyl-D-alanine carboxypeptidase (RXN-19249), EC 3.4.16.4
   Nalpha,Nepsilon-diacetyl-lysyl-D-alanyl-D-alanine + H2O <=> Nalpha,Nepsilon-diacetyl-lysyl-D-alanine + D-alanine + H+  (cytosol)
   Genes: TD01GL000214 or TD01GL001567

64. isoaspartyl dipeptidase;isoaspartyl dipeptide hydrolase (RXN0-3241), EC 3.4.19.5
   CPD-12991 + H2O => Amino-Acids-20 + L-aspartate  (cytosol)
   Genes: TD01GL002686

65. L-aspartate oxidase (RXN-9772)
   fumarate + L-aspartate => 2-iminosuccinate + H+ + succinate  (cytosol)
   Genes: TD01GL001260

66. O-succinyl-L-homoserine sulfhydrylase (RXN-9384), EC 2.5.1.48
   hydrogen sulfide + O-succinyl-L-homoserine <=> L-homocysteine + H+ + succinate  (cytosol)
   Genes: TD01GL001641

67. succinatemdashcitramalate CoA-transferase (2.8.3.7-RXN), EC 2.8.3.22
   (S)-citramalate + succinyl-CoA <=> (3S)-citramalyl-CoA + succinate  (cytosol)
   Genes: TD01GL003287

68. L-tartrate:succinate antiporter (TRANS-RXN-127)
   Succinate [extracellular space] + Tartrate [extracellular space] <=> succinate [cytosol] + L-tartrate [cytosol]
   Genes: TD01GL000944 or TD01GL002099

69. tartrate dehydrogenase;L-tartrate dehydrogenase (TARTRATE-DEHYDROGENASE-RXN), EC 1.1.1.93
   NAD+ + L-tartrate <=> 2-hydroxy-3-oxosuccinate + NADH + H+  (cytosol)
   Genes: TD01GL002676

70. transport of L-aspartate;L-aspartate:H+ symporter;aspartate transport (TRANS-RXN-122A)
   L-Aspartate [extracellular space] + 2 H+ [extracellular space] <=> L-aspartate [cytosol] + 2 H+ [cytosol]
   Genes: TD01GL001240

71. serine endoprotease (RXN0-3182)
   General-Protein-Substrates + H2O => 2 H+ + 2 C-terminal proteinogenic amino-acid residue  (cytosol)
   Genes: TD01GL002326 or TD01GL002231

72. cysteine sulfinate desulfinase (RXN0-279)
   3-sulfino-L-alanine + H2O => L-alanine + H+ + sulfite  (cytosol)
   Genes: TD01GL001339

73. uracil-DNA glycosylase (RXN0-2584), EC 3.2.2.27
   2'-deoxyuridine in DNA + H2O => DNA with removed adenine mismatch leaving an AP site + uracil  (cytosol)
   Genes: TD01GL001668

74. uracil:H+ symporter;uracil:H+ symporter UraA (TRANS-RXN-132)
   H+ [extracellular space] + Uracil [extracellular space] <=> H+ [cytosol] + uracil [cytosol]
   Genes: TD01GL001670

75. tRNA 2-selenouridine synthase (RXN0-2281)
   selenophosphate + a 5-[(methylamino)methyl]-2-thiouridine34 in tRNA => thiophosphate + Mnm5Se2U-containing-tRNAs  (cytosol)
   Genes: TD01GL003192

76. ADP-ribose pyrophosphatase;ADP-ribose pyrophosphohydrolase;ADP-sugar pyrophosphatase (RXN0-1441), EC 3.6.1.53, 3.6.1.13
   ADP-D-ribose + H2O => AMP + ribose-5-phosphate + 2 H+  (cytosol)
   Genes: TD01GL002419

77. protein-glutamine N-methyltransferase (RXN0-1241), EC 2.1.1.298
   -Gln- + S-Adenosyl-L-methionine => S-adenosyl-L-homocysteine + H+ + N(5)-methyl-L-glutamine residue  (cytosol)
   Genes: TD01GL001166

78. 2,4-dienoyl-CoA reductase (DIENOYLCOAREDUCT-RXN), EC 1.3.1.34
   NADPH + H+ + trans-Delta2, cis-Delta4-decadienoyl-CoA => NADP+ + (2E)-dec-2-enoyl-CoA  (cytosol)
   Genes: TD01GL002668

79. deoxyribodipyrimidine photolyase (DEOXYRIBODIPYRIMIDINE-PHOTOLYASE-RXN), EC 4.1.99.3
   DNA-deoxycytidine-thymidine-dimer + hn => Cytidine-In-Single-Stranded-DNAs + DNA-thymidines  (cytosol)
   Genes: TD01GL000156

80. flavin transferase (RXN-14461), EC 2.7.1.180
   FAD + -Thr- => AMP + Protein-flavinated-threonines  (cytosol)
   Genes: TD01GL003774

81. scyllo-inositol dehydrogenase (NADP+) (RXN-14347), EC 1.1.1.371
   scyllo-inositol + NADP+ <=> scyllo-inosose + NADPH + H+  (cytosol)
   Genes: TD01GL002564

82. 5-methylcytosine deaminase (RXN-14197), EC 3.5.4.1
   5-methylcytosine + H+ + H2O => ammonium + thymine  (cytosol)
   Genes: TD01GL003351

83. 5-fluorocytosine deaminase (RXN-14129), EC 3.5.4.1
   5-fluorocytosine + H+ + H2O => ammonium + 5-fluorouracil  (cytosol)
   Genes: TD01GL003351

84. adenosine 3' nucleotidase;adenosine 3'-phosphate phosphohydrolase;3'AMP phosphatase (RXN-14126), EC 3.1.3.6
   adenosine 3'-monophosphate + H2O => adenosine + phosphate  (cytosol)
   Genes: TD01GL002927

85. carboxylesterase;carboxylic ester hydrolase (CARBOXYLESTERASE-RXN), EC 3.1.1.1
   Carboxylic-esters + H2O => Alcohols + Carboxylates + H+  (cytosol)
   Genes: TD01GL000625

86. cytidine 3' nucleotidase;3'CMP phosphatase;cytidine 3'-phosphate phosphohydrolase (RXN-14090), EC 3.1.3.6
   cytidine-3'-monophosphate + H2O => cytidine + phosphate  (cytosol)
   Genes: TD01GL002927

87. carbapenemase;beta-lactamase;PSE-4 beta-lactamase;penicillinase (BETA-LACTAMASE-RXN), EC 3.5.2.6
   Beta-Lactams + H2O => CPD-8550 + H+  (cytosol)
   Genes: TD01GL000214 or TD01GL001616

88. hydroperoxylinolenate reductase (RXN-13945)
   13(S)-HPOTE + NADPH + H+ => 13(S)-HOT + NADP+ + H2O  (cytosol)
   Genes: TD01GL002792

89. nitrite reductase - NADH dependent (RXN-13854), EC 1.7.1.15
   3 NADH + nitrite + 5 H+ => ammonium + 3 NAD+ + 2 H2O  (cytosol)
   Genes: TD01GL000879

90. allantoin racemase (ALLANTOIN-RACEMASE-RXN), EC 5.1.99.3
   (S)-(+)-allantoin <=> (R)-(-)-allantoin  (cytosol)
   Genes: TD01GL003019

91. acyl-CoA thioesterase;acyl-coA hydrolase (long chain) (ACYL-COA-HYDROLASE-RXN), EC 3.1.2.20
   ACYL-COA + H2O => CoA + Carboxylates + H+  (cytosol)
   Genes: TD01GL003102 or TD01GL003728

92. serine/threonine protein kinase (PROTEIN-KINASE-RXN), EC 2.7.11.21, 2.7.11.22, 2.7.11.13, 2.7.11.1, 2.7.11.17, 2.7.11.12
   ATP + Protein-L-serine-or-L-threonine => ADP + H+ + Protein-Ser-or-Thr-phosphate  (cytosol)
   Genes: TD01GL002051 or TD01GL002666

93. acetylpolyamine amidohydrolase (ACETYLPUTRESCINE-DEACETYLASE-RXN), EC 3.5.1.62
   N-acetylputrescine + H2O => acetate + putrescine  (cytosol)
   Genes: TD01GL000681 or TD01GL001329

94. 2-iminoacetate deaminase (RXN-13329)
   2-iminoacetate + H+ + H2O => ammonium + glyoxylate  (cytosol)
   Genes: TD01GL003211

95. NADPHX epimerase (RXN-13142), EC 5.1.99.6
   (R)-NADPHX => (S)-NADPHX  (cytosol)
   Genes: TD01GL002381

96. (S)-NADPHX dehydratase (RXN-13141), EC 4.2.1.136
   ADP + (S)-NADPHX => AMP + NADPH + H+ + phosphate  (cytosol)
   Genes: TD01GL002381

97. 3-(hydroxyamino)phenol mutase (5.4.4.3-RXN), EC 5.4.4.3
   3-hydroxyaminophenol <=> aminohydroquinone  (cytosol)
   Genes: TD01GL000237

98. furfural reductase;NADH-dependent furfural reductase;furfuryl:NAD+oxidoreductase (RXN-13099)
   furfural + NADH + H+ => furfuryl alcohol + NAD+  (cytosol)
   Genes: TD01GL002994

99. O6-alkylguanine-DNA-alkyltransferase;O-6-methylguanine-DNA methyltransferase (2.1.1.63-RXN), EC 2.1.1.63
   DNA (CONTAINING 6-O-METHYLGUANINE) + PROT-CYS => DNA-Guanines + Protein-S-methyl-L-cysteine  (cytosol)
   Genes: TD01GL001523

100. UMP phosphatase;5'-nucleotidase;ribonucleoside monophosphate phosphohydrolase;nucleoside 5'-monophosphate phosphatase;5'-ribonucleotidase;pyrimidine nucleotidase (5-NUCLEOTID-RXN), EC 3.1.3.5
   Ribonucleoside-Monophosphates + H2O => phosphate + Ribonucleosides  (cytosol)
   Genes: TD01GL002927 or TD01GL000254

101. DNA-AP site lyase (4.2.99.18-RXN), EC 4.2.99.18
   DNA containing an apurinic/apyrimidinic site => 3-terminal-unsaturated-sugars + 5-Phospho-terminated-DNAs + H+  (cytosol)
   Genes: TD01GL001891 or TD01GL002020

102. DNA ligase (DNA-LIGASE-NAD+-RXN), EC 6.5.1.6, 6.5.1.2
   3-Hydroxy-Terminated-DNAs + 5-Phospho-terminated-DNAs + NAD+ => AMP + DNA-N + beta-nicotinamide D-ribonucleotide + H+  (cytosol)
   Genes: TD01GL000760 or TD01GL000056

103. lipoyl-protein ligase (RXN0-1138)
   Gcv-H + Lipoyl-ACP => Acyl carrier protein + PROTEIN-LIPOYLLYSINE + H+  (cytosol)
   Genes: TD01GL001569

104. 2-acylglycerophosphoethanolamine acyltransferase (ACYLGPEACYLTRANS-RXN), EC 2.3.1.40
   2-ACYL-GPE + Acyl-[acyl-carrier protein] <=> Acyl carrier protein + L-1-PHOSPHATIDYL-ETHANOLAMINE  (cytosol)
   Genes: TD01GL000828

105. acyl-ACP synthetase (RXN-5741), EC 6.2.1.47
   Acyl carrier protein + ATP + octanoate => AMP + Octanoyl-ACP + diphosphate  (cytosol)
   Genes: TD01GL000828

106. heptadecanoyl-[acp] elongase/decarboxylase (RXN-13259)
   A(H2) + Heptadecanoyl-ACPs + malonyl-CoA + H+ <=> Acyl carrier protein + an oxidized electron carrier + 2 CO2 + CoA + 1-octadecene  (cytosol)
   Genes: TD01GL001163

107. acyl-ACP synthetase (RXN0-5513)
   Acyl carrier protein + ATP + CPD66-39 => AMP + diphosphate + Saturated-Fatty-Acyl-ACPs  (cytosol)
   Genes: TD01GL000828

108. aldose sugar dehydrogenase (RXN0-6371)
   an oxidized electron carrier + Aldoses + H2O => Aldonic-Acids + A(H2) + H+  (cytosol)
   Genes: TD01GL002884

109. isopentenyl-adenosine tRNA methylthiolase (RXN0-5063), EC 2.8.4.3
   2-methylthio-N-dimethylallyladenosine37 in tRNA + A(H2) + 2 S-Adenosyl-L-methionine + S-sulfanyl-[sulfur acceptor] => S-adenosyl-L-homocysteine + an oxidized electron carrier + 5'-deoxyadenosine + 2-methylsulfanyl-N6-dimethylallyladenosine37 in tRNA + L-methionine + 2 H+ + Unsulfurated-Sulfur-Acceptors  (cytosol)
   Genes: TD01GL001176

110. D-2-hydroxyglutarate dehydrogenase (RXN-14932), EC 1.1.99.39
   an oxidized electron carrier + (R)-2-hydroxyglutarate => 2-oxoglutarate + A(H2)  (cytosol)
   Genes: TD01GL000685

111. L-proline trans-4-hydroxylase (RXN490-3641), EC 1.14.11.57
   2-oxoglutarate + oxygen + L-proline => trans-4-hydroxy-L-proline + CO2 + succinate  (cytosol)
   Genes: TD01GL003173

112. protein-arginine oxygenase (RXN0-7090), EC 1.14.11.47
   2-oxoglutarate + 50S-Ribosomal-subunit-protein-L16-Arg + oxygen => (3R)-3-hydroxy-L-arginine residue + CO2 + succinate  (cytosol)
   Genes: TD01GL001101

113. selenate reductase (RXN0-2101), EC 1.97.1.9
   A(H2) + selenate => an oxidized electron carrier + selenite + H2O  (cytosol)
   Genes: TD01GL003329

114. hydroperoxidase;catalase-peroxidase (RXN-8667), EC 1.11.1.21
   A(H2) + hydrogen peroxide => an oxidized electron carrier + 2 H2O  (cytosol)
   Genes: TD01GL003441

115. selenocysteine lyase (SELENOCYSTEINE-LYASE-RXN), EC 4.4.1.16
   A(H2) + L-selenocysteine => an oxidized electron carrier + L-alanine + 2 H+ + selenide  (cytosol)
   Genes: TD01GL001339

116. S-sulfanyl-[cysteine desulfurase]:[acceptor protein cysteine] sulfurtransferase;[cysteine desulfurase]-S-sulfanylcysteine:[acceptor protein]-cysteine sulfurtransferase (RXN-12587)
   C15812 + Unsulfurated-Sulfur-Acceptors <=> -Cys- + S-sulfanyl-[sulfur acceptor]  (cytosol)
   Genes: TD01GL000663

117. cysteine desulfurtrase;cysteine desulfurase;L-cysteine desulfurase (RXN-12588), EC 2.8.1.7
   L-cysteine + Unsulfurated-Sulfur-Acceptors => L-alanine + S-sulfanyl-[sulfur acceptor]  (cytosol)
   Genes: TD01GL001339 or TD01GL000663

118. phosphatidylglycerol synthase (RXN0-7272)
   glycerol + L-1-PHOSPHATIDYL-ETHANOLAMINE => ethanolamine + L-1-PHOSPHATIDYL-GLYCEROL  (cytosol)
   Genes: TD01GL001889 or TD01GL003058

119. lipid kinase (RXN0-5223)
   ATP + L-1-PHOSPHATIDYL-GLYCEROL => ADP + 1-(3-sn-phosphatidyl)-sn-glycerol 3-phosphate + H+  (cytosol)
   Genes: TD01GL002367

120. phosphoglycerol transferase (PGLYCEROLTRANSI-RXN), EC 2.7.8.20
   L-1-PHOSPHATIDYL-GLYCEROL + MDO-D-Glucoses <=> CPD-16400 + 1,2-Diacyl-sn-glycerol + H+  (cytosol)
   Genes: TD01GL000011

121. phospholipase A1 (RXN0-6952), EC 3.1.1.32
   L-1-PHOSPHATIDYL-ETHANOLAMINE + H2O => 2-ACYL-GPE + Fatty-Acids + H+  (cytosol)
   Genes: TD01GL001207

122. 2-acyl-lysophospholipase;2-acyl lysophospholipase (RXN-19311)
   2-ACYL-GPE + H2O => Carboxylates + sn-glycero-3-phosphoethanolamine + H+  (cytosol)
   Genes: TD01GL001207

123. phospholipase A2 (RXN0-6725), EC 3.1.1.4
   L-1-PHOSPHATIDYL-ETHANOLAMINE + H2O => 2-LYSOPHOSPHATIDYLETHANOLAMINES + Fatty-Acids + H+  (cytosol)
   Genes: TD01GL001207

124. 1-acyl-lysophospholipase;1-acyl lysophospholipase (RXN-19312), EC 3.1.1.5
   2-LYSOPHOSPHATIDYLETHANOLAMINES + H2O => Carboxylates + sn-glycero-3-phosphoethanolamine + H+  (cytosol)
   Genes: TD01GL001207

125. apolipoprotein N-acyltransferase (RXN-19774), EC 2.3.1.269
   Diacylglycerol-Prolipoproteins + L-1-PHOSPHATIDYL-ETHANOLAMINE => 2-ACYL-GPE + H+ + N-acyl-(S-1,2-diacyl-sn-glyceryl)-L-cysteine residue  (cytosol)
   Genes: TD01GL001172

126. methionine aminopeptidase (3.4.11.18-RXN), EC 3.4.11.18
   Protein-With-N-Terminal-Met + H2O => L-methionine + N-Terminal amino acid  (cytosol)
   Genes: TD01GL000522

127. putidaredoxin-NAD+ reductase (RXN-13138), EC 1.18.1.5
   NADH + 2 Oxidized-Putidaredoxins => NAD+ + H+ + 2 Reduced-Putidaredoxins  (cytosol)
   Genes: TD01GL003742

128. peptide deformylase (3.5.1.88-RXN), EC 3.5.1.88
   (2S)-2-(formylamino)-4-(methylthio)butanoyl + H2O => formate + (2S)-2-ammonio-4-(methylsulfanyl)butanoyl  (cytosol)
   Genes: TD01GL000636

129. N-carbamoyl-L-amino-acid hydrolase (3.5.1.87-RXN), EC 3.5.1.87
   N-Carbamoyl-L-Amino-Acids + 2 H+ + H2O => ammonium + CO2 + L-Amino-Acids  (cytosol)
   Genes: TD01GL003387 or TD01GL003366

130. perakine reductase (RXN-12673), EC 1.1.1.317
   perakine + NADPH + H+ => raucaffrinoline + NADP+  (cytosol)
   Genes: TD01GL001819

131. N-acetylmuramoyl-L-alanine amidase;N-acetylmuramyl-L-alanine amidase (3.4.24.32-RXN), EC 3.5.1.28, 3.4.24.32
   Peptidoglycans + H2O => ditrans,octacis-undecaprenyldiphospho-N-acetyl-(N-acetylglucosaminyl)muramate + CPD-17583  (cytosol)
   Genes: TD01GL002379

132. N-ethylglycine oxidase (RXN-8674), EC 1.4.3.19
   N-ethylglycine + oxygen + H+ + H2O => ethylamine + glyoxylate + hydrogen peroxide  (cytosol)
   Genes: TD01GL003211

133. sarcosine oxidase (RXN-8673), EC 1.4.3.19
   oxygen + sarcosine + H2O => glyoxylate + hydrogen peroxide + methylamine  (cytosol)
   Genes: TD01GL003211

134. phthiodiolenone synthase (RXN-17272)
   2 (S)-methylmalonyl-CoA + Long-Chain-Acyl-ACPs + 3 malonyl-CoA + 5 NADPH + 10 H+ => 5 CO2 + 5 CoA + Carboxyphthiodiolenone-PpsAE + 5 NADP+ + 2 H2O  (cytosol)
   Genes: TD01GL002476 or TD01GL002798

135. muramoylpentapeptide carboxypeptidase;muramoyl pentapeptide carboxypeptidase (3.4.17.8-RXN), EC 3.4.17.8, 3.4.16.4
   UDP-N-acetyl-alpha-D-muramoyl-L-alanyl-gamma-D-glutamyl-meso-2,6-diaminopimeloyl-D-alanyl-D-alanine + H2O => D-alanine + UDP-N-acetylmuramoyl-L-alanyl-gamma-D-glutamyl-meso-2,6-diaminopimeloyl-D-alanine  (cytosol)
   Genes: TD01GL000214 or TD01GL001567

136. Xaa-Pro dipeptidase (3.4.13.9-RXN), EC 3.4.13.9
   Dipeptides-With-Proline-Carboxy + H2O => Amino-Acids-20 + L-proline  (cytosol)
   Genes: TD01GL001545

137. proline:Na+ symporter (TRANS-RXN-118)
   Na+ [extracellular space] + L-Proline [extracellular space] <=> Na+ [cytosol] + L-proline [cytosol]
   Genes: TD01GL001350 or TD01GL001348

138. alanyl aminopeptidase (3.4.11.2-RXN), EC 3.4.11.14, 3.4.11.2
   Peptide-with-N-terminal-Alanine + H2O => L-alanine + N-Terminal amino acid  (cytosol)
   Genes: TD01GL002368

139. DNA-formamidopyrimidine glycosylase (3.2.2.23-RXN), EC 3.2.2.23
   DNA-containing-diamino-hydro-formamidops + H2O => 2,6-diamino-4-hydroxy-5-(N-methyl)formamidopyrimidine + DNA with removed adenine mismatch leaving an AP site  (cytosol)
   Genes: TD01GL000510

140. chemotaxis protein methyltransferase (CHER-RXN), EC 2.1.1.80
   Glu(-) + S-Adenosyl-L-methionine => S-adenosyl-L-homocysteine + L-glutamate O(5)-methyl ester residue  (cytosol)
   Genes: TD01GL003319 or TD01GL000121

141. C31-phthiodiolenone synthase (RXN-17224)
   Arachidoyl-ACPs + 2 (S)-methylmalonyl-CoA + 3 malonyl-CoA + 5 NADPH + 10 H+ => C32-carboxyphthiodiolenone-PpsAE + 5 CO2 + 5 CoA + 5 NADP+ + 2 H2O  (cytosol)
   Genes: TD01GL002476 or TD01GL002798

142. methylphosphotriester-DNA-protein-cysteine S methyltransferase (RXN-17823)
   a DNA containing Sp methyl phosphotriester + PROT-CYS => a DNA without Sp methyl phosphotriester + H+ + Protein-S-methyl-L-cysteine  (cytosol)
   Genes: TD01GL001523